A KEGG organism pathway
Organism: Pseudomonas putida KT2440 (Prokaryotes > Bacteria > other Gammaproteobacteria > Pseudomonas)
Projected from a reference pathway through KEGG orthologs, so not all of it need apply to this organism.

## Reaction sequence 1 (genes listed for only part of it)
Step 1: D-Glyceraldehyde 3-phosphate + Pyruvate <=> 1-Deoxy-D-xylulose 5-phosphate. Pyruvate + D-Glyceraldehyde 3-phosphate <=> 1-Deoxy-D-xylulose 5-phosphate + CO2 (R05636, EC 2.2.1.7). Catalysed by 1-deoxy-D-xylulose-5-phosphate synthase: dxs (PP_0527).
Step 2: 1-Deoxy-D-xylulose 5-phosphate => 2-C-Methyl-D-erythritol 4-phosphate. 2-C-Methyl-D-erythritol 4-phosphate + NADP+ <=> 1-Deoxy-D-xylulose 5-phosphate + NADPH + H+ (R05688, EC 1.1.1.267). Catalysed by 1-deoxy-D-xylulose-5-phosphate reductoisomerase: dxr (PP_1597).
Step 3: 2-C-Methyl-D-erythritol 4-phosphate => 4-(Cytidine 5'-diphospho)-2-C-methyl-D-erythritol. 2-C-Methyl-D-erythritol 4-phosphate + CTP <=> 4-(Cytidine 5'-diphospho)-2-C-methyl-D-erythritol + Diphosphate (R05633, EC 2.7.7.60). Catalysed by 2-C-methyl-D-erythritol 4-phosphate cytidylyltransferase: ispD (PP_1614).
Step 4: 4-(Cytidine 5'-diphospho)-2-C-methyl-D-erythritol => 2-Phospho-4-(cytidine 5'-diphospho)-2-C-methyl-D-erythritol. 4-(Cytidine 5'-diphospho)-2-C-methyl-D-erythritol + ATP <=> 2-Phospho-4-(cytidine 5'-diphospho)-2-C-methyl-D-erythritol + ADP (R05634, EC 2.7.1.148). Catalysed by 4-diphosphocytidyl-2-C-methyl-D-erythritol kinase: ispE (PP_0723).
Step 5: 2-Phospho-4-(cytidine 5'-diphospho)-2-C-methyl-D-erythritol => 2-C-Methyl-D-erythritol 2,4-cyclodiphosphate. 2-Phospho-4-(cytidine 5'-diphospho)-2-C-methyl-D-erythritol <=> 2-C-Methyl-D-erythritol 2,4-cyclodiphosphate + CMP (R05637, EC 4.6.1.12). Catalysed by 2-C-methyl-D-erythritol 2,4-cyclodiphosphate synthase: ispF (PP_1618).
Step 6: 2-C-Methyl-D-erythritol 2,4-cyclodiphosphate => 1-Hydroxy-2-methyl-2-butenyl 4-diphosphate. 2-C-Methyl-D-erythritol 2,4-cyclodiphosphate + 2 Reduced ferredoxin <=> 1-Hydroxy-2-methyl-2-butenyl 4-diphosphate + H2O + 2 Oxidized ferredoxin (R08689, EC 1.17.7.1). Catalysed by (E)-4-hydroxy-3-methylbut-2-enyl-diphosphate synthase: ispG (PP_0853). Alternatively: 1-Hydroxy-2-methyl-2-butenyl 4-diphosphate + H2O + Oxidized flavodoxin <=> 2-C-Methyl-D-erythritol 2,4-cyclodiphosphate + Reduced flavodoxin (R10859, EC 1.17.7.3). Catalysed by (E)-4-hydroxy-3-methylbut-2-enyl-diphosphate synthase: ispG.
Step 7: 1-Hydroxy-2-methyl-2-butenyl 4-diphosphate => Isopentenyl diphosphate. 1-Hydroxy-2-methyl-2-butenyl 4-diphosphate + 2 Reduced ferredoxin + 2 H+ <=> Isopentenyl diphosphate + 2 Oxidized ferredoxin + H2O (R05884, EC 1.17.7.4). Catalysed by 4-hydroxy-3-methylbut-2-en-1-yl diphosphate reductase: ispH (PP_0606).
Step 8: Isopentenyl diphosphate <=> Dimethylallyl diphosphate. Reaction R01123. No gene is listed for this step.

## Reaction sequence 2
Step 1: Dimethylallyl diphosphate + Isopentenyl diphosphate => Geranyl diphosphate. Dimethylallyl diphosphate + Isopentenyl diphosphate <=> Diphosphate + Geranyl diphosphate (R01658, EC 2.5.1.1). Catalysed by geranylgeranyl diphosphate synthase, type II: ispA (PP_0528).
Step 2: Geranyl diphosphate + Isopentenyl diphosphate => trans,trans-Farnesyl diphosphate. Geranyl diphosphate + Isopentenyl diphosphate <=> Diphosphate + trans,trans-Farnesyl diphosphate (R02003, EC 2.5.1.10). Catalysed by geranylgeranyl diphosphate synthase, type II: ispA.
Step 3: trans,trans-Farnesyl diphosphate + Isopentenyl diphosphate => Geranylgeranyl diphosphate. trans,trans-Farnesyl diphosphate + Isopentenyl diphosphate <=> Diphosphate + Geranylgeranyl diphosphate (R02061, EC 2.5.1.29). Catalysed by geranylgeranyl diphosphate synthase, type II: ispA.

## Further reactions
Acetyl-CoA <=> Acetoacetyl-CoA. 2 Acetyl-CoA <=> CoA + Acetoacetyl-CoA (R00238, EC 2.3.1.16, 2.3.1.9). Catalysed by acetyl-CoA C-acetyltransferase: PP_0582, PP_2215, PP_3355, bktB (PP_3754), yqeF (PP_4636), fadA (PP_2051).
trans-Anhydromevalonate 5-phosphate => Isopentenyl phosphate. trans-Anhydromevalonate 5-phosphate <=> Isopentenyl phosphate + CO2 (R12895, EC 4.1.1.126). Catalysed by flavin prenyltransferase: PP_0548.
1-Hydroxy-2-methyl-2-butenyl 4-diphosphate => Dimethylallyl diphosphate. Dimethylallyl diphosphate + 2 Oxidized ferredoxin + H2O <=> 1-Hydroxy-2-methyl-2-butenyl 4-diphosphate + 2 Reduced ferredoxin + 2 H+ (R08210, EC 1.17.7.4). Catalysed by 4-hydroxy-3-methylbut-2-en-1-yl diphosphate reductase: ispH.
trans,trans-Farnesyl diphosphate => di-trans,poly-cis-Undecaprenyl diphosphate. trans,trans-Farnesyl diphosphate + 8 Isopentenyl diphosphate <=> di-trans,poly-cis-Undecaprenyl diphosphate + 8 Diphosphate (R06447, EC 2.5.1.31). Catalysed by undecaprenyl diphosphate synthase: uppS (PP_1595).
trans,trans-Farnesyl diphosphate => all-trans-Octaprenyl diphosphate. trans,trans-Farnesyl diphosphate + 5 Isopentenyl diphosphate <=> all-trans-Octaprenyl diphosphate + 5 Diphosphate (R09248, EC 2.5.1.90). Catalysed by octaprenyl-diphosphate synthase: ispB (PP_0687).

Name of this pathway: Terpenoid backbone biosynthesis - Pseudomonas putida KT2440
KEGG pathway ppu00900
Class: Metabolism > Metabolism of terpenoids and polyketides
